ecoli (jotech/gapseq): urea cycle
Organism: an organism or community that the file does not name
5 reactions and 6 genes.

- H2O + CO2 + NH3 + 2 ATP → Phosphate + 3 H+ + 2 ADP + Carbamoylphosphate in the cytosol. Carbon-dioxide:ammonia ligase (ADP-forming,carbamate-phosphorylating) (EC 6.3.4.16), encoded by NP_414574.1.
- Carbamoylphosphate + Ornithine → Phosphate + H+ + Citrulline in the cytosol. Carbamoyl-phosphate:L-ornithine carbamoyltransferase (EC 2.1.3.3), encoded by NP_414807.1 or NP_418675.1.
- ATP + L-Aspartate + Citrulline → PPi + 2 H+ + AMP + L-Argininosuccinate in the cytosol. L-Citrulline:L-aspartate ligase (AMP-forming) (EC 6.3.4.5), encoded by NP_417640.1.
- L-Argininosuccinate ⇌ Fumarate + L-Arginine in the cytosol. 2-(Nomega-L-arginino)succinate arginine-lyase (fumarate-forming) (EC 4.3.2.1), encoded by NP_418395.1.
- NH3 + 2 ATP + H2CO3 → Phosphate + 2 H+ + 2 ADP + Carbamoylphosphate in the cytosol. rxn07456 (EC 6.3.5.5), encoded by NP_414573.1 and NP_414574.1.